A KEGG organism pathway
Organism: Petroclostridium sp. X23 (Prokaryotes > Bacteria > Clostridia > Petroclostridium) (part 1 of 6)
Projected from a reference pathway through KEGG orthologs, so not all of it need apply to this organism.

Reaction sequence 1:
(1) Acetyl-[acyl-carrier protein] + Malonyl-[acyl-carrier protein] <=> Acetoacetyl-[acp]. Acetyl-[acyl-carrier protein] + Malonyl-[acyl-carrier protein] <=> Acetoacetyl-[acp] + CO2 + Acyl-carrier protein (R04355, EC 2.3.1.179). Catalysed by 3-oxoacyl-[acyl-carrier-protein] synthase II: fabF (QKW49_01190), QKW49_01535, fabF (QKW49_05845).
(2) Acetoacetyl-[acp] <=> (3R)-3-Hydroxybutanoyl-[acyl-carrier protein]. (3R)-3-Hydroxybutanoyl-[acyl-carrier protein] + NADP+ <=> Acetoacetyl-[acp] + NADPH + H+ (R04533, EC 1.1.1.100). Catalysed by 3-oxoacyl-[acyl-carrier protein] reductase: fabG (QKW49_01180), QKW49_08650, QKW49_11365, QKW49_11370, QKW49_11375, QKW49_13325, QKW49_14365, fabG (QKW49_18470), fabG (QKW49_25020), QKW49_25500.
(3) (3R)-3-Hydroxybutanoyl-[acyl-carrier protein] <=> But-2-enoyl-[acyl-carrier protein]. (3R)-3-Hydroxybutanoyl-[acyl-carrier protein] <=> But-2-enoyl-[acyl-carrier protein] + H2O (R04428, EC 4.2.1.59). Catalysed by 3-hydroxyacyl-[acyl-carrier-protein] dehydratase: fabZ (QKW49_17410).
(4) But-2-enoyl-[acyl-carrier protein] <=> Butyryl-[acp]. Butyryl-[acp] + NAD+ <=> But-2-enoyl-[acyl-carrier protein] + NADH + H+ (R04429, EC 1.3.1.9). Catalysed by enoyl-[acyl-carrier protein] reductase II: fabK (QKW49_01170).
(5) Butyryl-[acp] + Malonyl-[acyl-carrier protein] <=> 3-Oxohexanoyl-[acp]. Butyryl-[acp] + Malonyl-[acyl-carrier protein] <=> 3-Oxohexanoyl-[acp] + CO2 + Acyl-carrier protein (R04952, EC 2.3.1.179). Catalysed by 3-oxoacyl-[acyl-carrier-protein] synthase II: fabF, QKW49_01535.
(6) 3-Oxohexanoyl-[acp] <=> (3R)-3-Hydroxyhexanoyl-[acyl-carrier protein]. (3R)-3-Hydroxyhexanoyl-[acyl-carrier protein] + NADP+ <=> 3-Oxohexanoyl-[acp] + NADPH + H+ (R04953, EC 1.1.1.100). Catalysed by 3-oxoacyl-[acyl-carrier protein] reductase: fabG, QKW49_08650, QKW49_11365, QKW49_11370, QKW49_11375, QKW49_13325, QKW49_14365, QKW49_25500.
(7) (3R)-3-Hydroxyhexanoyl-[acyl-carrier protein] <=> trans-Hex-2-enoyl-[acp]. (3R)-3-Hydroxyhexanoyl-[acyl-carrier protein] <=> trans-Hex-2-enoyl-[acp] + H2O (R04954, EC 4.2.1.59). Catalysed by 3-hydroxyacyl-[acyl-carrier-protein] dehydratase: fabZ.
(8) trans-Hex-2-enoyl-[acp] <=> Hexanoyl-[acp]. Hexanoyl-[acp] + NAD+ <=> trans-Hex-2-enoyl-[acp] + NADH + H+ (R04955, EC 1.3.1.9). Catalysed by enoyl-[acyl-carrier protein] reductase II: fabK.
(9) Hexanoyl-[acp] + Malonyl-[acyl-carrier protein] <=> 3-Oxooctanoyl-[acp]. Hexanoyl-[acp] + Malonyl-[acyl-carrier protein] <=> 3-Oxooctanoyl-[acp] + CO2 + Acyl-carrier protein (R04957, EC 2.3.1.179). Catalysed by 3-oxoacyl-[acyl-carrier-protein] synthase II: fabF, QKW49_01535.
(10) 3-Oxooctanoyl-[acp] <=> (3R)-3-Hydroxyoctanoyl-[acyl-carrier protein]. (3R)-3-Hydroxyoctanoyl-[acyl-carrier protein] + NADP+ <=> 3-Oxooctanoyl-[acp] + NADPH + H+ (R04536, EC 1.1.1.100). Catalysed by 3-oxoacyl-[acyl-carrier protein] reductase: fabG, QKW49_08650, QKW49_11365, QKW49_11370, QKW49_11375, QKW49_13325, QKW49_14365, QKW49_25500.
(11) (3R)-3-Hydroxyoctanoyl-[acyl-carrier protein] <=> trans-Oct-2-enoyl-[acp]. (3R)-3-Hydroxyoctanoyl-[acyl-carrier protein] <=> trans-Oct-2-enoyl-[acp] + H2O (R04537, EC 4.2.1.59). Catalysed by 3-hydroxyacyl-[acyl-carrier-protein] dehydratase: fabZ.
(12) trans-Oct-2-enoyl-[acp] <=> Octanoyl-[acp]. Octanoyl-[acp] + NAD+ <=> trans-Oct-2-enoyl-[acp] + NADH + H+ (R04958, EC 1.3.1.9). Catalysed by enoyl-[acyl-carrier protein] reductase II: fabK.
(13) Octanoyl-[acp] + Malonyl-[acyl-carrier protein] <=> 3-Oxodecanoyl-[acp]. Octanoyl-[acp] + Malonyl-[acyl-carrier protein] <=> 3-Oxodecanoyl-[acp] + CO2 + Acyl-carrier protein (R04960, EC 2.3.1.179). Catalysed by 3-oxoacyl-[acyl-carrier-protein] synthase II: fabF, QKW49_01535.
(14) 3-Oxodecanoyl-[acp] <=> (3R)-3-Hydroxydecanoyl-[acyl-carrier protein]. (3R)-3-Hydroxydecanoyl-[acyl-carrier protein] + NADP+ <=> 3-Oxodecanoyl-[acp] + NADPH (R04534, EC 1.1.1.100). Catalysed by 3-oxoacyl-[acyl-carrier protein] reductase: fabG, QKW49_08650, QKW49_11365, QKW49_11370, QKW49_11375, QKW49_13325, QKW49_14365, QKW49_25500.
(15) (3R)-3-Hydroxydecanoyl-[acyl-carrier protein] <=> trans-Dec-2-enoyl-[acp]. (3R)-3-Hydroxydecanoyl-[acyl-carrier protein] <=> trans-Dec-2-enoyl-[acp] + H2O (R04535, EC 4.2.1.59). Catalysed by 3-hydroxyacyl-[acyl-carrier-protein] dehydratase: fabZ.
(16) trans-Dec-2-enoyl-[acp] <=> Decanoyl-[acp]. Decanoyl-[acp] + NAD+ <=> trans-Dec-2-enoyl-[acp] + NADH + H+ (R04961, EC 1.3.1.9). Catalysed by enoyl-[acyl-carrier protein] reductase II: fabK.
(17) Decanoyl-[acp] + Malonyl-[acyl-carrier protein] <=> 3-Oxododecanoyl-[acp]. Decanoyl-[acp] + Malonyl-[acyl-carrier protein] <=> 3-Oxododecanoyl-[acp] + CO2 + Acyl-carrier protein (R04963, EC 2.3.1.179). Catalysed by 3-oxoacyl-[acyl-carrier-protein] synthase II: fabF, QKW49_01535.
(18) 3-Oxododecanoyl-[acp] <=> (3R)-3-Hydroxydodecanoyl-[acyl-carrier protein]. (3R)-3-Hydroxydodecanoyl-[acyl-carrier protein] + NADP+ <=> 3-Oxododecanoyl-[acp] + NADPH + H+ (R04964, EC 1.1.1.100). Catalysed by 3-oxoacyl-[acyl-carrier protein] reductase: fabG, QKW49_08650, QKW49_11365, QKW49_11370, QKW49_11375, QKW49_13325, QKW49_14365, QKW49_25500.
(19) (3R)-3-Hydroxydodecanoyl-[acyl-carrier protein] <=> trans-Dodec-2-enoyl-[acp]. (3R)-3-Hydroxydodecanoyl-[acyl-carrier protein] <=> trans-Dodec-2-enoyl-[acp] + H2O (R04965, EC 4.2.1.59). Catalysed by 3-hydroxyacyl-[acyl-carrier-protein] dehydratase: fabZ.
(20) trans-Dodec-2-enoyl-[acp] <=> Dodecanoyl-[acyl-carrier protein]. Dodecanoyl-[acyl-carrier protein] + NAD+ <=> trans-Dodec-2-enoyl-[acp] + NADH + H+ (R04724, EC 1.3.1.9). Catalysed by enoyl-[acyl-carrier protein] reductase II: fabK.
(21) Dodecanoyl-[acyl-carrier protein] + Malonyl-[acyl-carrier protein] <=> 3-Oxotetradecanoyl-[acp]. Dodecanoyl-[acyl-carrier protein] + Malonyl-[acyl-carrier protein] <=> 3-Oxotetradecanoyl-[acp] + CO2 + Acyl-carrier protein (R04726, EC 2.3.1.179). Catalysed by 3-oxoacyl-[acyl-carrier-protein] synthase II: fabF, QKW49_01535.
(22) 3-Oxotetradecanoyl-[acp] <=> (3R)-3-Hydroxytetradecanoyl-[acyl-carrier protein]. (3R)-3-Hydroxytetradecanoyl-[acyl-carrier protein] + NADP+ <=> 3-Oxotetradecanoyl-[acp] + NADPH + H+ (R04566, EC 1.1.1.100). Catalysed by 3-oxoacyl-[acyl-carrier protein] reductase: fabG, QKW49_08650, QKW49_11365, QKW49_11370, QKW49_11375, QKW49_13325, QKW49_14365, QKW49_25500.
(23) (3R)-3-Hydroxytetradecanoyl-[acyl-carrier protein] <=> trans-Tetradec-2-enoyl-[acp]. (3R)-3-Hydroxytetradecanoyl-[acyl-carrier protein] <=> trans-Tetradec-2-enoyl-[acp] + H2O (R04568, EC 4.2.1.59). Catalysed by 3-hydroxyacyl-[acyl-carrier-protein] dehydratase: fabZ.
(24) trans-Tetradec-2-enoyl-[acp] <=> Tetradecanoyl-[acp]. Tetradecanoyl-[acp] + NAD+ <=> trans-Tetradec-2-enoyl-[acp] + NADH + H+ (R04966, EC 1.3.1.9). Catalysed by enoyl-[acyl-carrier protein] reductase II: fabK.
(25) Tetradecanoyl-[acp] + Malonyl-[acyl-carrier protein] <=> 3-Oxohexadecanoyl-[acp]. Tetradecanoyl-[acp] + Malonyl-[acyl-carrier protein] <=> 3-Oxohexadecanoyl-[acp] + CO2 + Acyl-carrier protein (R04968, EC 2.3.1.179). Catalysed by 3-oxoacyl-[acyl-carrier-protein] synthase II: fabF, QKW49_01535.
(26) 3-Oxohexadecanoyl-[acp] <=> (3R)-3-Hydroxypalmitoyl-[acyl-carrier protein]. (3R)-3-Hydroxypalmitoyl-[acyl-carrier protein] + NADP+ <=> 3-Oxohexadecanoyl-[acp] + NADPH + H+ (R04543, EC 1.1.1.100). Catalysed by 3-oxoacyl-[acyl-carrier protein] reductase: fabG, QKW49_08650, QKW49_11365, QKW49_11370, QKW49_11375, QKW49_13325, QKW49_14365, QKW49_25500.
(27) (3R)-3-Hydroxypalmitoyl-[acyl-carrier protein] <=> trans-Hexadec-2-enoyl-[acp]. (3R)-3-Hydroxypalmitoyl-[acyl-carrier protein] <=> trans-Hexadec-2-enoyl-[acp] + H2O (R04544, EC 4.2.1.59). Catalysed by 3-hydroxyacyl-[acyl-carrier-protein] dehydratase: fabZ.
(28) trans-Hexadec-2-enoyl-[acp] <=> Hexadecanoyl-[acp]. Hexadecanoyl-[acp] + NAD+ <=> trans-Hexadec-2-enoyl-[acp] + NADH + H+ (R04969, EC 1.3.1.9). Catalysed by enoyl-[acyl-carrier protein] reductase II: fabK.

Reaction sequence 2 (genes listed for only part of it):
(1) GTP <=> Formamidopyrimidine nucleoside triphosphate. GTP + H2O <=> Formamidopyrimidine nucleoside triphosphate (R00428, EC 3.5.4.16). Catalysed by GTP cyclohydrolase IA: folE (QKW49_05735).
(2) Formamidopyrimidine nucleoside triphosphate <=> 2,5-Diaminopyrimidine nucleoside triphosphate. Formamidopyrimidine nucleoside triphosphate + H2O <=> 2,5-Diaminopyrimidine nucleoside triphosphate + Formate (R05046, EC 3.5.4.16). Catalysed by GTP cyclohydrolase IA: folE.
(3) 2,5-Diaminopyrimidine nucleoside triphosphate <=> 2,5-Diamino-6-(5'-triphosphoryl-3',4'-trihydroxy-2'-oxopentyl)-amino-4-oxopyrimidine (R05048, EC 3.5.4.16). Catalysed by GTP cyclohydrolase IA: folE.
(4) 2,5-Diamino-6-(5'-triphosphoryl-3',4'-trihydroxy-2'-oxopentyl)-amino-4-oxopyrimidine <=> 7,8-Dihydroneopterin 3'-triphosphate. 7,8-Dihydroneopterin 3'-triphosphate + H2O <=> 2,5-Diamino-6-(5'-triphosphoryl-3',4'-trihydroxy-2'-oxopentyl)-amino-4-oxopyrimidine (R04639, EC 3.5.4.16). Catalysed by GTP cyclohydrolase IA: folE.
(5) 7,8-Dihydroneopterin 3'-triphosphate <=> Dihydroneopterin phosphate. Reaction R04638. No gene is listed for this step.
(6) Dihydroneopterin phosphate <=> 7,8-Dihydroneopterin. Reaction R04621. No gene is listed for this step.
  Alternative to steps 5-6: 7,8-Dihydroneopterin 3'-triphosphate <=> 7,8-Dihydroneopterin. 7,8-Dihydroneopterin 3'-triphosphate + 3 H2O <=> 7,8-Dihydroneopterin + 3 Orthophosphate (R04620, EC 3.1.3.1). Catalysed by alkaline phosphatase: QKW49_05980.
(7) 7,8-Dihydroneopterin <=> 6-(Hydroxymethyl)-7,8-dihydropterin. 7,8-Dihydroneopterin <=> Glycolaldehyde + 6-(Hydroxymethyl)-7,8-dihydropterin (R03504, EC 4.1.2.25). Catalysed by 7,8-dihydroneopterin aldolase/epimerase/oxygenase: folB (QKW49_05715).
(8) 6-(Hydroxymethyl)-7,8-dihydropterin <=> 6-Hydroxymethyl-7,8-dihydropterin diphosphate. ATP + 6-(Hydroxymethyl)-7,8-dihydropterin <=> AMP + 6-Hydroxymethyl-7,8-dihydropterin diphosphate (R03503, EC 2.7.6.3). Catalysed by 2-amino-4-hydroxy-6-hydroxymethyldihydropteridine diphosphokinase: folK (QKW49_05710).
(9) From the product of step 7: 6-(Hydroxymethyl)-7,8-dihydropterin <=> Dihydropteroate. 6-(Hydroxymethyl)-7,8-dihydropterin + 4-Aminobenzoate <=> Dihydropteroate + H2O (R03066, EC 2.5.1.15). Catalysed by dihydropteroate synthase: folP (QKW49_05720).
(10) From the product of step 8: 6-Hydroxymethyl-7,8-dihydropterin diphosphate <=> Dihydropteroate. 6-Hydroxymethyl-7,8-dihydropterin diphosphate + 4-Aminobenzoate <=> Diphosphate + Dihydropteroate (R03067, EC 2.5.1.15). Catalysed by dihydropteroate synthase: folP.
(11) Dihydropteroate <=> Dihydrofolate. ATP + Dihydropteroate + L-Glutamate <=> ADP + Orthophosphate + Dihydrofolate (R02237, EC 6.3.2.12, 6.3.2.17). Catalysed by dihydrofolate synthase / folylpolyglutamate synthase: QKW49_06950.
(12) Dihydrofolate <=> Tetrahydrofolate. Tetrahydrofolate + NAD+ <=> Dihydrofolate + NADH + H+ (R00936, EC 1.5.1.3). Catalysed by dihydrofolate reductase: QKW49_08400. Alternatively: Tetrahydrofolate + NADP+ <=> Dihydrofolate + NADPH + H+ (R00939, EC 1.5.1.3). Catalysed by dihydrofolate reductase: QKW49_08400.

Reaction sequence 3:
(1) beta-D-Glucose 6-phosphate <=> D-Glucono-1,5-lactone 6-phosphate. beta-D-Glucose 6-phosphate + NADP+ <=> D-Glucono-1,5-lactone 6-phosphate + NADPH + H+ (R02736, EC 1.1.1.363, 1.1.1.49). Catalysed by glucose-6-phosphate 1-dehydrogenase: zwf (QKW49_15360). Alternatively: beta-D-Glucose 6-phosphate + NAD+ <=> D-Glucono-1,5-lactone 6-phosphate + NADH + H+ (R10907, EC 1.1.1.363). Catalysed by glucose-6-phosphate 1-dehydrogenase: zwf.
(2) D-Glucono-1,5-lactone 6-phosphate <=> 6-Phospho-D-gluconate. D-Glucono-1,5-lactone 6-phosphate + H2O <=> 6-Phospho-D-gluconate (R02035, EC 3.1.1.31). Catalysed by 6-phosphogluconolactonase: QKW49_08645.
(3) 6-Phospho-D-gluconate <=> D-Ribulose 5-phosphate. 6-Phospho-D-gluconate + NADP+ <=> D-Ribulose 5-phosphate + CO2 + NADPH + H+ (R01528, EC 1.1.1.44). Catalysed by 6-phosphogluconate dehydrogenase: gnd (QKW49_20120). Alternatively: 6-Phospho-D-gluconate + NAD+ <=> D-Ribulose 5-phosphate + CO2 + NADH + H+ (R10221, EC 1.1.1.343). Catalysed by 6-phosphogluconate dehydrogenase: gnd.
(4) D-Ribulose 5-phosphate <=> D-Xylulose 5-phosphate (R01529, EC 5.1.3.1). Catalysed by ribulose-phosphate 3-epimerase: rpe (QKW49_21920).
(5) From the product of step 3: D-Ribulose 5-phosphate <=> D-Ribose 5-phosphate. D-Ribose 5-phosphate <=> D-Ribulose 5-phosphate (R01056, EC 5.3.1.6). Catalysed by ribose 5-phosphate isomerase B: QKW49_06315, QKW49_09000, QKW49_25005.
(6) D-Ribose 5-phosphate + D-Xylulose 5-phosphate <=> Sedoheptulose 7-phosphate + D-Glyceraldehyde 3-phosphate. Sedoheptulose 7-phosphate + D-Glyceraldehyde 3-phosphate <=> D-Ribose 5-phosphate + D-Xylulose 5-phosphate (R01641, EC 2.2.1.1). Catalysed by transketolase: QKW49_00065, QKW49_00070, QKW49_00915, QKW49_00920, QKW49_00995, QKW49_01000, QKW49_07255, QKW49_07260, QKW49_09005, QKW49_09010, QKW49_09045, QKW49_09050, QKW49_11595, QKW49_11600, QKW49_12135, QKW49_12140, QKW49_13315, QKW49_13320, QKW49_15115, QKW49_15120, QKW49_15985, QKW49_15990, QKW49_16005, QKW49_16010, QKW49_20740, QKW49_20745, QKW49_25010, QKW49_25015, QKW49_25370, QKW49_25375.
(7) Sedoheptulose 7-phosphate + D-Glyceraldehyde 3-phosphate <=> D-Erythrose 4-phosphate + D-Fructose 6-phosphate (R08575, EC 2.2.1.2). Catalysed by transaldolase: QKW49_23900.
(8) D-Erythrose 4-phosphate + D-Xylulose 5-phosphate <=> D-Fructose 6-phosphate + D-Glyceraldehyde 3-phosphate. D-Fructose 6-phosphate + D-Glyceraldehyde 3-phosphate <=> D-Erythrose 4-phosphate + D-Xylulose 5-phosphate (R01067, EC 2.2.1.1). Catalysed by transketolase: QKW49_00065, QKW49_00070, QKW49_00915, QKW49_00920, QKW49_00995, QKW49_01000, QKW49_07255, QKW49_07260, QKW49_09005, QKW49_09010, QKW49_09045, QKW49_09050, QKW49_11595, QKW49_11600, QKW49_12135, QKW49_12140, QKW49_13315, QKW49_13320, QKW49_15115, QKW49_15120, QKW49_15985, QKW49_15990, QKW49_16005, QKW49_16010, QKW49_20740, QKW49_20745, QKW49_25010, QKW49_25015, QKW49_25370, QKW49_25375.
(9) D-Fructose 6-phosphate <=> alpha-D-Glucose 6-phosphate. alpha-D-Glucose 6-phosphate <=> D-Fructose 6-phosphate (R13199, EC 5.3.1.9). Catalysed by glucose-6-phosphate isomerase: QKW49_05900, QKW49_13365; glucose-6-phosphate isomerase, archaeal: QKW49_22385.
(10) alpha-D-Glucose 6-phosphate <=> beta-D-Glucose 6-phosphate (R02739, EC 5.3.1.9). Catalysed by glucose-6-phosphate isomerase: QKW49_05900, QKW49_13365; glucose-6-phosphate isomerase, archaeal: QKW49_22385.

Reaction sequence 4:
(1) Pyruvate <=> (S)-2-Acetolactate. (S)-2-Acetolactate + CO2 <=> 2 Pyruvate (R00226, EC 2.2.1.6). Catalysed by acetolactate synthase I/II/III large subunit: ilvB (QKW49_12335), ilvB (QKW49_15320); acetolactate synthase I/III small subunit: ilvN (QKW49_15315).
(2) (S)-2-Acetolactate <=> 3-Hydroxy-3-methyl-2-oxobutanoic acid (R05071, EC 1.1.1.86). Catalysed by ketol-acid reductoisomerase: ilvC (QKW49_09600), ilvC (QKW49_15310).
(3) 3-Hydroxy-3-methyl-2-oxobutanoic acid => (R)-2,3-Dihydroxy-3-methylbutanoate. (R)-2,3-Dihydroxy-3-methylbutanoate + NADP+ <=> 3-Hydroxy-3-methyl-2-oxobutanoic acid + NADPH + H+ (R04440, EC 1.1.1.86). Catalysed by ketol-acid reductoisomerase: ilvC.
  Alternative to steps 2-3: (S)-2-Acetolactate => (R)-2,3-Dihydroxy-3-methylbutanoate. (R)-2,3-Dihydroxy-3-methylbutanoate + NADP+ <=> (S)-2-Acetolactate + NADPH + H+ (R04439, EC 1.1.1.86). Catalysed by ketol-acid reductoisomerase: ilvC.
(4) (R)-2,3-Dihydroxy-3-methylbutanoate <=> 3-Methyl-2-oxobutanoic acid. (R)-2,3-Dihydroxy-3-methylbutanoate <=> 3-Methyl-2-oxobutanoic acid + H2O (R04441, EC 4.2.1.9). Catalysed by dihydroxy-acid dehydratase: ilvD (QKW49_01070), ilvD (QKW49_12340).
(5) 3-Methyl-2-oxobutanoic acid <=> L-Valine. L-Valine + 2-Oxoglutarate <=> 3-Methyl-2-oxobutanoic acid + L-Glutamate (R01214, EC 2.6.1.42). Catalysed by branched-chain amino acid aminotransferase: QKW49_20580, QKW49_22440.
(6) New starting compound: 2-Oxobutanoate <=> (S)-2-Aceto-2-hydroxybutanoate. Pyruvate + 2-Oxobutanoate <=> (S)-2-Aceto-2-hydroxybutanoate + CO2 (R08648, EC 2.2.1.6). Catalysed by acetolactate synthase I/II/III large subunit: ilvB; acetolactate synthase I/III small subunit: ilvN.
(7) (S)-2-Aceto-2-hydroxybutanoate <=> (R)-3-Hydroxy-3-methyl-2-oxopentanoate (R05069, EC 1.1.1.86). Catalysed by ketol-acid reductoisomerase: ilvC.
(8) (R)-3-Hydroxy-3-methyl-2-oxopentanoate => (R)-2,3-Dihydroxy-3-methylpentanoate. (R)-2,3-Dihydroxy-3-methylpentanoate + NADP+ <=> (R)-3-Hydroxy-3-methyl-2-oxopentanoate + NADPH + H+ (R05068, EC 1.1.1.86). Catalysed by ketol-acid reductoisomerase: ilvC.
(9) (R)-2,3-Dihydroxy-3-methylpentanoate <=> (S)-3-Methyl-2-oxopentanoic acid. (R)-2,3-Dihydroxy-3-methylpentanoate <=> (S)-3-Methyl-2-oxopentanoic acid + H2O (R05070, EC 4.2.1.9). Catalysed by dihydroxy-acid dehydratase: ilvD.
(10) (S)-3-Methyl-2-oxopentanoic acid <=> L-Isoleucine. L-Isoleucine + 2-Oxoglutarate <=> (S)-3-Methyl-2-oxopentanoic acid + L-Glutamate (R02199, EC 2.6.1.42). Catalysed by branched-chain amino acid aminotransferase: QKW49_20580, QKW49_22440.

Reaction sequence 5:
(1) 5-Phospho-alpha-D-ribose 1-diphosphate + L-Glutamine <=> 5-Phosphoribosylamine. 5-Phosphoribosylamine + Diphosphate + L-Glutamate <=> L-Glutamine + 5-Phospho-alpha-D-ribose 1-diphosphate + H2O (R01072, EC 2.4.2.14). Catalysed by amidophosphoribosyltransferase: purF (QKW49_20650).
(2) 5-Phosphoribosylamine <=> 5'-Phosphoribosylglycinamide. ATP + 5-Phosphoribosylamine + Glycine <=> ADP + Orthophosphate + 5'-Phosphoribosylglycinamide (R04144, EC 6.3.4.13). Catalysed by phosphoribosylamine---glycine ligase: purD (QKW49_20670).
(3) 5'-Phosphoribosylglycinamide <=> 5'-Phosphoribosyl-N-formylglycinamide. 10-Formyltetrahydrofolate + 5'-Phosphoribosylglycinamide <=> Tetrahydrofolate + 5'-Phosphoribosyl-N-formylglycinamide (R04325, EC 2.1.2.2). Catalysed by phosphoribosylglycinamide formyltransferase 1: purN (QKW49_20660).
(4) 5'-Phosphoribosyl-N-formylglycinamide <=> 2-(Formamido)-N1-(5'-phosphoribosyl)acetamidine. ATP + 5'-Phosphoribosyl-N-formylglycinamide + L-Glutamine + H2O <=> ADP + Orthophosphate + 2-(Formamido)-N1-(5'-phosphoribosyl)acetamidine + L-Glutamate (R04463, EC 6.3.5.3). Catalysed by phosphoribosylformylglycinamidine synthase: QKW49_07555.
(5) 2-(Formamido)-N1-(5'-phosphoribosyl)acetamidine <=> Aminoimidazole ribotide. ATP + 2-(Formamido)-N1-(5'-phosphoribosyl)acetamidine <=> ADP + Orthophosphate + Aminoimidazole ribotide (R04208, EC 6.3.3.1). Catalysed by phosphoribosylformylglycinamidine cyclo-ligase: purM (QKW49_20655).
(6) Aminoimidazole ribotide <=> 5-Carboxyamino-1-(5-phospho-D-ribosyl)imidazole. ATP + Aminoimidazole ribotide + HCO3- <=> ADP + Orthophosphate + 5-Carboxyamino-1-(5-phospho-D-ribosyl)imidazole (R07404, EC 6.3.4.18). Catalysed by 5-(carboxyamino)imidazole ribonucleotide synthase: purK (QKW49_05200).
(7) 5-Carboxyamino-1-(5-phospho-D-ribosyl)imidazole <=> 1-(5-Phospho-D-ribosyl)-5-amino-4-imidazolecarboxylate (R07405, EC 5.4.99.18). Catalysed by 5-(carboxyamino)imidazole ribonucleotide mutase: purE (QKW49_05175), purE (QKW49_20640).
(8) 1-(5-Phospho-D-ribosyl)-5-amino-4-imidazolecarboxylate <=> 1-(5'-Phosphoribosyl)-5-amino-4-(N-succinocarboxamide)-imidazole. ATP + 1-(5-Phospho-D-ribosyl)-5-amino-4-imidazolecarboxylate + L-Aspartate <=> ADP + Orthophosphate + 1-(5'-Phosphoribosyl)-5-amino-4-(N-succinocarboxamide)-imidazole (R04591, EC 6.3.2.6). Catalysed by phosphoribosylaminoimidazole-succinocarboxamide synthase: QKW49_20645.
(9) 1-(5'-Phosphoribosyl)-5-amino-4-(N-succinocarboxamide)-imidazole <=> 1-(5'-Phosphoribosyl)-5-amino-4-imidazolecarboxamide. 1-(5'-Phosphoribosyl)-5-amino-4-(N-succinocarboxamide)-imidazole <=> Fumarate + 1-(5'-Phosphoribosyl)-5-amino-4-imidazolecarboxamide (R04559, EC 4.3.2.2). Catalysed by adenylosuccinate lyase: purB (QKW49_01295).
(10) 1-(5'-Phosphoribosyl)-5-amino-4-imidazolecarboxamide <=> 1-(5'-Phosphoribosyl)-5-formamido-4-imidazolecarboxamide. 10-Formyltetrahydrofolate + 1-(5'-Phosphoribosyl)-5-amino-4-imidazolecarboxamide <=> Tetrahydrofolate + 1-(5'-Phosphoribosyl)-5-formamido-4-imidazolecarboxamide (R04560, EC 2.1.2.3). Catalysed by phosphoribosylaminoimidazolecarboxamide formyltransferase / IMP cyclohydrolase: purH (QKW49_20665).
(11) 1-(5'-Phosphoribosyl)-5-formamido-4-imidazolecarboxamide <=> IMP. IMP + H2O <=> 1-(5'-Phosphoribosyl)-5-formamido-4-imidazolecarboxamide (R01127, EC 3.5.4.10). Catalysed by phosphoribosylaminoimidazolecarboxamide formyltransferase / IMP cyclohydrolase: purH.

Reaction sequence 6:
(1) alpha-D-Glucose <=> alpha-D-Glucose 6-phosphate. ATP + alpha-D-Glucose <=> ADP + alpha-D-Glucose 6-phosphate (R01786, EC 2.7.1.2). Catalysed by glucokinase: QKW49_13730.
(2) alpha-D-Glucose 6-phosphate <=> D-Fructose 6-phosphate. Reaction R13199 (QKW49_05900, QKW49_13365, QKW49_22385), as in step 9 of reaction sequence 3.
(3) D-Fructose 6-phosphate <=> D-Fructose 1,6-bisphosphate. ATP + D-Fructose 6-phosphate <=> ADP + D-Fructose 1,6-bisphosphate (R00756, EC 2.7.1.11). Catalysed by 6-phosphofructokinase 1: QKW49_05780, pfkA (QKW49_07040); ATP-dependent phosphofructokinase / diphosphate-dependent phosphofructokinase: QKW49_13385, QKW49_14295, QKW49_14525.
(4) D-Fructose 1,6-bisphosphate <=> Glycerone phosphate + D-Glyceraldehyde 3-phosphate (R01068, EC 4.1.2.13). Catalysed by fructose-bisphosphate aldolase, class II: QKW49_07345, QKW49_09395, QKW49_09420, QKW49_13370, QKW49_14825, QKW49_17155, fba (QKW49_21860).
(5) Glycerone phosphate <=> D-Glyceraldehyde 3-phosphate. D-Glyceraldehyde 3-phosphate <=> Glycerone phosphate (R01015, EC 5.3.1.1). Catalysed by triosephosphate isomerase (TIM): QKW49_09065, tpiA (QKW49_09490), QKW49_13380.
(6) D-Glyceraldehyde 3-phosphate <=> 3-Phospho-D-glyceroyl phosphate. D-Glyceraldehyde 3-phosphate + Orthophosphate + NAD+ <=> 3-Phospho-D-glyceroyl phosphate + NADH + H+ (R01061, EC 1.2.1.12, 1.2.1.59). Catalysed by glyceraldehyde 3-phosphate dehydrogenase (phosphorylating): gap (QKW49_08470), QKW49_08880; glyceraldehyde-3-phosphate dehydrogenase (NAD(P)+) (phosphorylating): QKW49_09405. Alternatively: D-Glyceraldehyde 3-phosphate + Orthophosphate + NADP+ <=> 3-Phospho-D-glyceroyl phosphate + NADPH + H+ (R01063, EC 1.2.1.59). Catalysed by glyceraldehyde-3-phosphate dehydrogenase (NAD(P)+) (phosphorylating): QKW49_09405.
(7) 3-Phospho-D-glyceroyl phosphate <=> 3-Phospho-D-glycerate. ATP + 3-Phospho-D-glycerate <=> ADP + 3-Phospho-D-glyceroyl phosphate (R01512, EC 2.7.2.3). Catalysed by phosphoglycerate kinase: tpiA (QKW49_08465), QKW49_09410.
(8) 3-Phospho-D-glycerate <=> 2-Phospho-D-glycerate. 2-Phospho-D-glycerate <=> 3-Phospho-D-glycerate (R01518, EC 5.4.2.12). Catalysed by 2,3-bisphosphoglycerate-independent phosphoglycerate mutase: gpmI (QKW49_08460); 2,3-bisphosphoglycerate-independent phosphoglycerate mutase: QKW49_12295.
(9) 2-Phospho-D-glycerate <=> Phosphoenolpyruvate. 2-Phospho-D-glycerate <=> Phosphoenolpyruvate + H2O (R00658, EC 4.2.1.11). Catalysed by enolase 1/2/3: QKW49_05075, eno (QKW49_08455), QKW49_19885, QKW49_20200.
(10) Phosphoenolpyruvate <=> Pyruvate. ATP + Pyruvate <=> ADP + Phosphoenolpyruvate (R00200, EC 2.7.1.40). Catalysed by pyruvate kinase: pyk (QKW49_07035).

Reaction sequence 7:
(1) 5-Phospho-alpha-D-ribose 1-diphosphate <=> 1-(5-Phospho-D-ribosyl)-ATP. 1-(5-Phospho-D-ribosyl)-ATP + Diphosphate <=> ATP + 5-Phospho-alpha-D-ribose 1-diphosphate (R01071, EC 2.4.2.17). Catalysed by ATP phosphoribosyltransferase: hisG (QKW49_24465); ATP phosphoribosyltransferase regulatory subunit: hisZ (QKW49_24460).
(2) 1-(5-Phospho-D-ribosyl)-ATP <=> Phosphoribosyl-AMP. 1-(5-Phospho-D-ribosyl)-ATP + H2O <=> Phosphoribosyl-AMP + Diphosphate (R04035, EC 3.6.1.31). Catalysed by phosphoribosyl-AMP cyclohydrolase / phosphoribosyl-ATP pyrophosphohydrolase: hisIE (QKW49_24485).
(3) Phosphoribosyl-AMP <=> 5-(5-Phospho-D-ribosylaminoformimino)-1-(5-phosphoribosyl)-imidazole-4-carboxamide. Phosphoribosyl-AMP + H2O <=> 5-(5-Phospho-D-ribosylaminoformimino)-1-(5-phosphoribosyl)-imidazole-4-carboxamide (R04037, EC 3.5.4.19). Catalysed by phosphoribosyl-AMP cyclohydrolase / phosphoribosyl-ATP pyrophosphohydrolase: hisIE.
(4) 5-(5-Phospho-D-ribosylaminoformimino)-1-(5-phosphoribosyl)-imidazole-4-carboxamide <=> N-(5'-Phospho-D-1'-ribulosylformimino)-5-amino-1-(5''-phospho-D-ribosyl)-4-imidazolecarboxamide (R04640, EC 5.3.1.16). Catalysed by phosphoribosylformimino-5-aminoimidazole carboxamide ribotide isomerase: hisA (QKW49_24475).
(5) N-(5'-Phospho-D-1'-ribulosylformimino)-5-amino-1-(5''-phospho-D-ribosyl)-4-imidazolecarboxamide <=> D-erythro-1-(Imidazol-4-yl)glycerol 3-phosphate. N-(5'-Phospho-D-1'-ribulosylformimino)-5-amino-1-(5''-phospho-D-ribosyl)-4-imidazolecarboxamide + L-Glutamine <=> D-erythro-1-(Imidazol-4-yl)glycerol 3-phosphate + 1-(5'-Phosphoribosyl)-5-amino-4-imidazolecarboxamide + L-Glutamate (R04558, EC 4.3.2.10). Catalysed by imidazole glycerol-phosphate synthase subunit HisF: hisF (QKW49_24480); imidazole glycerol-phosphate synthase subunit HisH: hisH (QKW49_24470).
(6) D-erythro-1-(Imidazol-4-yl)glycerol 3-phosphate <=> 3-(Imidazol-4-yl)-2-oxopropyl phosphate. D-erythro-1-(Imidazol-4-yl)glycerol 3-phosphate <=> 3-(Imidazol-4-yl)-2-oxopropyl phosphate + H2O (R03457, EC 4.2.1.19). Catalysed by imidazoleglycerol-phosphate dehydratase: QKW49_12205.
(7) 3-(Imidazol-4-yl)-2-oxopropyl phosphate <=> L-Histidinol phosphate. L-Histidinol phosphate + 2-Oxoglutarate <=> 3-(Imidazol-4-yl)-2-oxopropyl phosphate + L-Glutamate (R03243, EC 2.6.1.9). Catalysed by histidinol-phosphate aminotransferase: hisC (QKW49_13630).
(8) L-Histidinol phosphate <=> L-Histidinol. L-Histidinol phosphate + H2O <=> L-Histidinol + Orthophosphate (R03013, EC 3.1.3.15). Catalysed by histidinol-phosphatase (PHP family): QKW49_04030, QKW49_22480.
(9) L-Histidinol <=> L-Histidinal. L-Histidinol + NAD+ <=> L-Histidinal + NADH + H+ (R03012, EC 1.1.1.23). Catalysed by histidinol dehydrogenase: hisD (QKW49_12210).
(10) L-Histidinal <=> L-Histidine. L-Histidinal + H2O + NAD+ <=> L-Histidine + NADH + H+ (R01163, EC 1.1.1.23). Catalysed by histidinol dehydrogenase: hisD.

Reaction sequence 8:
(1) Oxaloacetate <=> Phosphoenolpyruvate. GTP + Oxaloacetate <=> GDP + Phosphoenolpyruvate + CO2 (R00431, EC 4.1.1.32). Catalysed by phosphoenolpyruvate carboxykinase (GTP): QKW49_14530. Alternatively: ITP + Oxaloacetate <=> IDP + Phosphoenolpyruvate + CO2 (R00726, EC 4.1.1.32). Catalysed by phosphoenolpyruvate carboxykinase (GTP): QKW49_14530.
(2) Phosphoenolpyruvate <=> 2-Phospho-D-glycerate. Reaction R00658 (QKW49_05075, eno, QKW49_19885, QKW49_20200), as in step 9 of reaction sequence 6.
(3) 2-Phospho-D-glycerate <=> 3-Phospho-D-glycerate. Reaction R01518 (gpmI, QKW49_12295), as in step 8 of reaction sequence 6.
(4) 3-Phospho-D-glycerate <=> 3-Phospho-D-glyceroyl phosphate. Reaction R01512 (tpiA, QKW49_09410), as in step 7 of reaction sequence 6.
(5) 3-Phospho-D-glyceroyl phosphate <=> D-Glyceraldehyde 3-phosphate. Reaction R01061 (gap, QKW49_08880, QKW49_09405), as in step 6 of reaction sequence 6. Alternatively: Reaction R01063 (QKW49_09405), as in step 6 of reaction sequence 6.
(6) D-Glyceraldehyde 3-phosphate <=> Glycerone phosphate. Reaction R01015 (QKW49_09065, tpiA, QKW49_13380), as in step 5 of reaction sequence 6.
(7) Glycerone phosphate + D-Glyceraldehyde 3-phosphate <=> D-Fructose 1,6-bisphosphate. Reaction R01068 (QKW49_07345, QKW49_09395, QKW49_09420, QKW49_13370, QKW49_14825, QKW49_17155, fba), as in step 4 of reaction sequence 6.
(8) D-Fructose 1,6-bisphosphate <=> D-Fructose 6-phosphate. D-Fructose 1,6-bisphosphate + H2O <=> D-Fructose 6-phosphate + Orthophosphate (R00762, EC 3.1.3.11). Catalysed by fructose-1,6-bisphosphatase II: glpX (QKW49_12625).

Reaction sequence 9:
(1) Cob(II)yrinate a,c diamide <=> Adenosyl cobyrinate a,c diamide. 2 ATP + 2 Cob(II)yrinate a,c diamide + [Reduced NADPH---hemoprotein reductase] <=> 2 Triphosphate + 2 Adenosyl cobyrinate a,c diamide + [Oxidized NADPH---hemoprotein reductase] (R12184, EC 2.5.1.17). Catalysed by cob(I)alamin adenosyltransferase: QKW49_25070.
(2) Adenosyl cobyrinate a,c diamide <=> Adenosyl cobyrinate hexaamide. Adenosyl cobyrinate a,c diamide + 4 L-Glutamine + 4 ATP + 4 H2O <=> Adenosyl cobyrinate hexaamide + 4 L-Glutamate + 4 Orthophosphate + 4 ADP (R05225, EC 6.3.5.10). Catalysed by adenosylcobyric acid synthase: QKW49_22525.
(3) Adenosyl cobyrinate hexaamide <=> Adenosyl cobinamide. ATP + Adenosyl cobyrinate hexaamide + (R)-1-Aminopropan-2-ol <=> ADP + Orthophosphate + Adenosyl cobinamide (R07302, EC 6.3.1.10). Catalysed by adenosylcobinamide-phosphate synthase: QKW49_07745, cbiB (QKW49_07775).
(4) Adenosyl cobinamide <=> Adenosyl cobinamide phosphate. Adenosyl cobinamide + ATP <=> Adenosyl cobinamide phosphate + ADP (R05221, EC 2.7.1.156). Catalysed by adenosylcobinamide kinase / adenosylcobinamide-phosphate guanylyltransferase: cobU (QKW49_07690). Alternatively: Adenosyl cobinamide + GTP <=> Adenosyl cobinamide phosphate + GDP (R06558, EC 2.7.1.156). Catalysed by adenosylcobinamide kinase / adenosylcobinamide-phosphate guanylyltransferase: cobU.
  Alternative to steps 3-4: Adenosyl cobyrinate hexaamide <=> Adenosyl cobinamide phosphate. Adenosyl cobyrinate hexaamide + D-1-Aminopropan-2-ol O-phosphate + ATP <=> Adenosyl cobinamide phosphate + ADP + Orthophosphate (R06529, EC 6.3.1.10). Catalysed by adenosylcobinamide-phosphate synthase: QKW49_07745, cbiB.
(5) Adenosyl cobinamide phosphate <=> Adenosine-GDP-cobinamide. Adenosyl cobinamide phosphate + GTP <=> Adenosine-GDP-cobinamide + Diphosphate (R05222, EC 2.7.7.62). Catalysed by adenosylcobinamide kinase / adenosylcobinamide-phosphate guanylyltransferase: cobU.
(6) New starting compound: Dimethylbenzimidazole <=> N1-(5-Phospho-alpha-D-ribosyl)-5,6-dimethylbenzimidazole. Nicotinate D-ribonucleotide + Dimethylbenzimidazole <=> Nicotinate + N1-(5-Phospho-alpha-D-ribosyl)-5,6-dimethylbenzimidazole + H+ (R04148, EC 2.4.2.21). Catalysed by nicotinate-nucleotide--dimethylbenzimidazole phosphoribosyltransferase: cobT (QKW49_25540).
(7) N1-(5-Phospho-alpha-D-ribosyl)-5,6-dimethylbenzimidazole <=> alpha-Ribazole. N1-(5-Phospho-alpha-D-ribosyl)-5,6-dimethylbenzimidazole + H2O <=> alpha-Ribazole + Orthophosphate (R04594, EC 3.1.3.73). Catalysed by alpha-ribazole phosphatase: cobC (QKW49_07680), QKW49_23145.
(8) Adenosine-GDP-cobinamide + alpha-Ribazole <=> Cobamide coenzyme. Cobamide coenzyme + GMP <=> Adenosine-GDP-cobinamide + alpha-Ribazole (R05223, EC 2.7.8.26). Catalysed by adenosylcobinamide-GDP ribazoletransferase: cobS (QKW49_07685).

Reaction sequence 10:
(1) L-Aspartate <=> 4-Phospho-L-aspartate. ATP + L-Aspartate <=> ADP + 4-Phospho-L-aspartate (R00480, EC 2.7.2.4). Catalysed by aspartate kinase: QKW49_14040.

This pathway is Metabolic pathways - Petroclostridium sp. X23.
KEGG pathway petr01100
Class: Pathway map
